EMBL GEMs Caulobacter crescentus NA1000: Transport, Outer Membrane Porin
Organism: Caulobacter crescentus NA1000
87 reactions and 7 genes.
The model file names no subsystems; reactions are grouped by the subsystem or pathway that their identifiers have in BiGG, VMH, KEGG or MetaCyc, so a group may be only a fragment of its pathway.

reaction | equation | compartment | EC | gene rule | PMID
D Glycerate 2 phosphate transport via diffusion extracellular to periplasm | D-Glycerate 2-phosphate [extracellular space] <-> D-Glycerate 2-phosphate [periplasm] | several | - | CCNA_02549 | -
3 hydroxyphenylacetic acid transport via diffusion extracellular to periplasm | 3 Hydroxyphenylacetic acid [extracellular space] <-> 3 Hydroxyphenylacetic acid [periplasm] | several | - | CCNA_01018 or CCNA_02549 | -
LalaDgluMdap (tripeptide) transport via diffusion (extracellular to periplasm) | L-alanine-D-glutamate-meso-2,6-diaminoheptanedioate [extracellular space] <-> L-alanine-D-glutamate-meso-2,6-diaminoheptanedioate [periplasm] | several | - | - | -
3 Phospho D glycerate transport via diffusion extracellular to periplasm | 3-Phospho-D-glycerate [extracellular space] <-> 3-Phospho-D-glycerate [periplasm] | several | - | CCNA_02549 | -
LalaDgluMdapDala (pentapeptide) transport via diffusion (extracellular to periplasm) | L-alanine-D-glutamate-meso-2,6-diaminoheptanedioate-D-alanine [extracellular space] <-> L-alanine-D-glutamate-meso-2,6-diaminoheptanedioate-D-alanine [periplasm] | several | - | - | -
N-Acetyl-D-glucosamine transport via diffusion (extracellular to periplasm) | N-Acetyl-D-glucosamine [extracellular space] <-> N-Acetyl-D-glucosamine [periplasm] | several | - | - | -
Cisaconitat transport via diffusion extracellular to periplasm | Cis-Aconitate [extracellular space] <-> Cis-Aconitate [periplasm] | several | - | CCNA_02549 | -
Acetate transport via diffusion (extracellular to periplasm) | Acetate [extracellular space] <-> Acetate [periplasm] | several | - | CCNA_00201 or pal | -
Adenine transport via diffusion (extracellular to periplasm) | Adenine [extracellular space] <-> Adenine [periplasm] | several | - | - | -
Alpha-ketoglutarate transport via diffusion (extracellular to periplasm) | 2-Oxoglutarate [extracellular space] <-> 2-Oxoglutarate [periplasm] | several | - | - | -
GlcNAc-anhMurNAc transport via diffusion (extracellular to periplasm) | N-Acetyl-D-glucosamine(anhydrous)N-Acetylmuramic acid [extracellular space] <-> N-Acetyl-D-glucosamine(anhydrous)N-Acetylmuramic acid [periplasm] | several | - | - | -
L-aspartate transport via diffusion (extracellular to periplasm) | L-Aspartate [extracellular space] <-> L-Aspartate [periplasm] | several | - | - | -
Butyrate transport via diffusion (extracellular to periplasm) | Butyrate (n-C4:0) [extracellular space] <-> Butyrate (n-C4:0) [periplasm] | several | - | CCNA_00201 or pal | -
Calcium (Ca+2) transport via diffusion (extracellular to periplasm) | Calcium [extracellular space] <-> Calcium [periplasm] | several | 3.6.3.8 | CCNA_00201 or pal | -
Cadmium (Cd+2) transport via diffusion (extracellular to periplasm) | Cadmium [extracellular space] <-> Cadmium [periplasm] | several | - | CCNA_00201 or pal | -
L-Cysteinylglycine transport via diffusion (extracellular to periplasm) | Cys-Gly [extracellular space] <-> Cys-Gly [periplasm] | several | - | - | -
Cellobiose transport transport via diffusion extracellular to periplasm | Cellobiose [extracellular space] <-> Cellobiose [periplasm] | several | - | CCNA_01018 or CCNA_02549 | -
Cellobiose transport via permease | Cellobiose [periplasm] -> Cellobiose [cytosol] | several | - | - | -
Chloride (Cl-1) transport via diffusion (extracellular to periplasm) | Chloride [extracellular space] <-> Chloride [periplasm] | several | - | CCNA_00201 or pal | -
CO2 transport via diffusion (extracellular to periplasm) | CO2 [extracellular space] <-> CO2 [periplasm] | several | - | CCNA_00201 or pal | -
Cobalt (Co+2) transport via diffusion (extracellular to periplasm) | Co2+ [extracellular space] <-> Co2+ [periplasm] | several | - | CCNA_00201 or pal | -
Copper (Cu+2) transport via diffusion (extracellular to periplasm) | Cu2+ [extracellular space] <-> Cu2+ [periplasm] | several | - | CCNA_00201 or pal | -
Copper (Cu+1) transport via diffusion (extracellular to periplasm) | Cu+ [extracellular space] <-> Cu+ [periplasm] | several | - | CCNA_00201 or pal | -
D-arabinose transport via diffusion (extracellular to periplasm) | D Arabinose [extracellular space] <-> D Arabinose [periplasm] | several | - | CCNA_01018 or CCNA_02549 | -
Decanoate transport via diffusion (extracellular to periplasm) | Decanoate (n-C10:0) [extracellular space] <-> Decanoate (n-C10:0) [periplasm] | several | - | - | -
Deoxyribose transport via diffusion extracellular to periplasm | Deoxyribose [extracellular space] <-> Deoxyribose [periplasm] | several | - | CCNA_02549 | -
Ethanesulfonate transport via diffusion (extracellular to periplasm) | Ethanesulfonate [extracellular space] <-> Ethanesulfonate [periplasm] | several | - | CCNA_00201 or pal | -
Ethanol transport via diffusion (extracellular to periplasm) | Ethanol [extracellular space] <-> Ethanol [periplasm] | several | - | CCNA_00201 or pal | -
Iron (II) transport via diffusion (extracellular to periplasm) | Fe2+ [extracellular space] <-> Fe2+ [periplasm] | several | - | CCNA_00201 or pal | -
Iron (III) transport via diffusion (extracellular to periplasm) | Fe3+ [extracellular space] <-> Fe3+ [periplasm] | several | - | CCNA_00201 or pal | -
Formamide transport via diffusion extracellular to periplasm | Formamide [extracellular space] <-> Formamide [periplasm] | several | - | CCNA_02549 | -
Formate transport via diffusion (extracellular to periplasm) | Formate [extracellular space] <-> Formate [periplasm] | several | - | CCNA_00201 or pal | -
Fumarate transport via diffusion (extracellular to periplasm) | Fumarate [extracellular space] <-> Fumarate [periplasm] | several | - | - | -
D-galactose transport via diffusion (extracellular to periplasm) | D-Galactose [extracellular space] <-> D-Galactose [periplasm] | several | - | - | -
D-galacturonate transport via diffusion (extracellular to periplasm) | D-Galacturonate [extracellular space] <-> D-Galacturonate [periplasm] | several | - | CCNA_00201 or pal | -
Glucose transport via diffusion (extracellular to periplasm) | D-Glucose [extracellular space] <-> D-Glucose [periplasm] | several | - | CCNA_02982 | -
D-glucuronat transport via diffusion (extracellular to periplasm) | D-Glucuronate [extracellular space] <-> D-Glucuronate [periplasm] | several | - | CCNA_00201 or pal | -
Glycerol-3-phosphate transport via diffusion (extracellular to periplasm) | Glycerol 3-phosphate [extracellular space] <-> Glycerol 3-phosphate [periplasm] | several | - | - | -
Glycerol transport via diffusion (extracellular to periplasm) | Glycerol [extracellular space] <-> Glycerol [periplasm] | several | - | CCNA_00201 or CCNA_02982 or pal | -
Glutathione transport via diffusion (extracellular to periplasm) | Reduced glutathione [extracellular space] <-> Reduced glutathione [periplasm] | several | - | - | -
H2O transport via diffusion (extracellular to periplasm) | H2O [extracellular space] <-> H2O [periplasm] | several | - | CCNA_00201 or CCNA_00784 or CCNA_02938 or pal (can also be spontaneous) | -
Hydrogen transport via diffusion (extracellular to periplasm) | H2 [extracellular space] <-> H2 [periplasm] | several | - | CCNA_00201 or pal | -
3-hydroxycinnamic acid transport via diffusion (extracellular to periplasm) | 3-hydroxycinnamic acid [extracellular space] <-> 3-hydroxycinnamic acid [periplasm] | several | - | - | -
Mercury (Hg+2) transport via diffusion (extracellular to periplasm) | Hg2+ [extracellular space] <-> Hg2+ [periplasm] | several | - | - | -
L-homoserine transport via diffusion (extracellular to periplasm) | L-Homoserine [extracellular space] <-> L-Homoserine [periplasm] | several | - | - | -
3-(3-hydroxyphenyl)propionate transport via diffusion (extracellular to periplasm) | 3-(3-hydroxy-phenyl)propionate [extracellular space] <-> 3-(3-hydroxy-phenyl)propionate [periplasm] | several | - | - | -
Proton transport via diffusion (extracellular to periplasm) | H+ [extracellular space] <-> H+ [periplasm] | several | - | CCNA_00201 or pal | -
Hypoxanthine transport via diffusion (extracellular to periplasm) | Hypoxanthine [extracellular space] <-> Hypoxanthine [periplasm] | several | - | CCNA_00201 or pal | -
Citrate transport via diffusion extracellular to periplasm | Isocitrate [extracellular space] <-> Isocitrate [periplasm] | several | - | CCNA_02549 | -
L-isoleucine transport via diffusion (extracellular to periplasm) | L-Isoleucine [extracellular space] <-> L-Isoleucine [periplasm] | several | - | CCNA_00201 or pal | -
Indole transport via diffusion (extracellular to periplasm) | Indole [extracellular space] <-> Indole [periplasm] | several | - | - | -
Potassium transport via diffusion (extracellular to periplasm) | Potassium [extracellular space] <-> Potassium [periplasm] | several | - | CCNA_00201 or pal | -
Lactose transport via diffusion (extracellular to periplasm) | Lactose [extracellular space] <-> Lactose [periplasm] | several | - | - | -
L-leucine transport via diffusion (extracellular to periplasm) | L-Leucine [extracellular space] <-> L-Leucine [periplasm] | several | - | CCNA_00201 or pal | -
L-lysine transport via diffusion (extracellular to periplasm) | L-Lysine [extracellular space] <-> L-Lysine [periplasm] | several | - | CCNA_00201 or pal | -
D-Malate transport via diffusion (extracellular to periplasm) | D-Malate [extracellular space] <-> D-Malate [periplasm] | several | - | - | -
Malate transport via diffusion (extracellular to periplasm) | L-Malate [extracellular space] <-> L-Malate [periplasm] | several | - | - | -
Methanol transport via diffusion (extracellular to periplasm) | Methanol [extracellular space] <-> Methanol [periplasm] | several | - | CCNA_00201 or pal | -
Magnesium (Mg+2) transport via diffusion (extracellular to periplasm) | Magnesium [extracellular space] <-> Magnesium [periplasm] | several | - | CCNA_00201 or pal | -
Manganese (Mn+2) transport via diffusion (extracellular to periplasm) | Mn2+ [extracellular space] <-> Mn2+ [periplasm] | several | - | CCNA_00201 or pal | -
Molybdate transport via diffusion (extracellular to periplasm) | Molybdate [extracellular space] <-> Molybdate [periplasm] | several | - | CCNA_00201 or pal | -
Methanesulfonate transport via diffusion (extracellular to periplasm) | Methanesulfonate [extracellular space] <-> Methanesulfonate [periplasm] | several | - | CCNA_00201 or pal | -
Sodium transport via diffusion (extracellular to periplasm) | Sodium [extracellular space] <-> Sodium [periplasm] | several | - | CCNA_00201 or pal | -
Ammonia transport via diffusion (extracellular to periplasm) | Ammonium [extracellular space] <-> Ammonium [periplasm] | several | - | CCNA_00201 or pal (can also be spontaneous) | -
Nickel transport via diffusion (extracellular to periplasm) | Nickel [extracellular space] <-> Nickel [periplasm] | several | - | CCNA_00201 or pal | -
Nitrite transport via diffusion (extracellular to periplasm) | Nitrite [extracellular space] <-> Nitrite [periplasm] | several | - | CCNA_00201 or pal | -
Nitrate transport via diffusion (extracellular to periplasm) | Nitrate [extracellular space] <-> Nitrate [periplasm] | several | - | CCNA_00201 or pal | -
Oxaloacetate transport via diffusion extracellular to periplasm | Oxaloacetate [extracellular space] <-> Oxaloacetate [periplasm] | several | 5.3.2.2 | CCNA_02549 | -
Octanoate transport via diffusion (extracellular to periplasm) | Octanoate (n-C8:0) [extracellular space] <-> Octanoate (n-C8:0) [periplasm] | several | - | - | -
Orotate transport via diffusion (extracellular to periplasm) | Orotate [extracellular space] <-> Orotate [periplasm] | several | - | - | -
Phosphate transport via diffusion (extracellular to periplasm) | Phosphate [extracellular space] <-> Phosphate [periplasm] | several | - | CCNA_00201 or pal | -
Propionate transport via diffusion | Propionate (n-C3:0) [extracellular space] <-> Propionate (n-C3:0) [periplasm] | several | - | CCNA_00201 or pal | -
L-Prolinylglycine transport via diffusion (extracellular to periplasm) | L-Prolinylglycine [extracellular space] <-> L-Prolinylglycine [periplasm] | several | - | - | -
Putrescine transport via diffusion (extracellular to periplasm) | Putrescine [extracellular space] <-> Putrescine [periplasm] | several | - | - | -
Pyruvate transport via diffusion (extracellular to periplasm) | Pyruvate [extracellular space] <-> Pyruvate [periplasm] | several | - | CCNA_00201 or pal | -
Raffinose transport transport via diffusion extracellular to periplasm | Raffinose [extracellular space] <-> Raffinose [periplasm] | several | - | CCNA_01018 or CCNA_02549 | -
Ribose transport via diffusion (extracellular to periplasm) | D-Ribose [extracellular space] <-> D-Ribose [periplasm] | several | - | - | -
Sulfite transport via diffusion (extracellular to periplasm) | Sulfite [extracellular space] <-> Sulfite [periplasm] | several | - | CCNA_00201 or pal | -
Sulfate transport via diffusion (extracellular to periplasm) | Sulfate [extracellular space] <-> Sulfate [periplasm] | several | - | CCNA_00201 or pal | -
D-tartrate transport via diffusion (extracellular to periplasm) | D-tartrate [extracellular space] <-> D-tartrate [periplasm] | several | - | - | -
Taurine transport via diffusion (extracellular to periplasm) | Taurine [extracellular space] <-> Taurine [periplasm] | several | - | CCNA_00201 or pal | -
Tetrathionate transport via diffusion extracellular to periplasm | Tetrathionate [extracellular space] <-> Tetrathionate [periplasm] | several | - | CCNA_02549 | -
L-threonine transport via diffusion (extracellular to periplasm) | L-Threonine [extracellular space] <-> L-Threonine [periplasm] | several | - | - | -
Thiosulfate transport via diffusion (extracellular to periplasm) | Thiosulfate [extracellular space] <-> Thiosulfate [periplasm] | several | - | CCNA_00201 or pal | -
L-valine transport via diffusion (extracellular to periplasm) | L-Valine [extracellular space] <-> L-Valine [periplasm] | several | - | CCNA_00201 or pal | -
Xanthosine transport via diffusion (extracellular to periplasm) | Xanthosine [extracellular space] <-> Xanthosine [periplasm] | several | - | - | -
Zinc (Zn+2) transport via diffusion (extracellular to periplasm) | Zinc [extracellular space] <-> Zinc [periplasm] | several | - | CCNA_00201 or pal | -

Genes: CCNA_02549, CCNA_01018, CCNA_00201, pal, CCNA_02982, CCNA_00784, CCNA_02938